One subsystem of ModelinRefCondition_gthrd_c (bgoli/cbmpy-dev), a genome-scale metabolic model of an organism or community that the file does not name: 3 reactions.
The model file names no subsystems; reactions are grouped by the subsystem or pathway that their identifiers have in BiGG, VMH, KEGG or MetaCyc, so a group may be only a fragment of its pathway.

1. phosphoenolpyruvate carboxylase, EC 4.1.1.31
   CO2 + H2O + Phosphoenolpyruvate → H+ + Phosphate + Oxaloacetate  (cytosol)

2. inorganic diphosphatase, EC 3.6.1.1
   H2O + Diphosphate → H+ + 2 Phosphate  (cytosol)

3. malic enzyme (NAD), EC 1.1.1.38, 1.1.1.39
   NADP+ + L-Malate → CO2 + NADPH + Pyruvate  (cytosol)

Subsystem: Anaplerotic Reactions